Inositol phosphate metabolism in Acinetobacter baumannii AB 1766 8
Subsystem of AGORA2 Acinetobacter baumannii AB 1766 8, a genome-scale metabolic model of Acinetobacter baumannii AB 1766 8, version 2.01. It holds 3 reactions and 1 gene.

- H2O + 1D-myo-inositol 1-phosphate(2-) => myo-inositol + phosphate in the cytosol. Myo-Inositol 1-Phosphatase (EC 3.1.3.25), encoded by B747_RS0118065.
- H2O + 1D-myo-inositol 3-phosphate(2-) => myo-inositol + phosphate in the cytosol. Myo-Inositol 3-Phosphatase (EC 3.1.3.25), encoded by B747_RS0118065.
- H2O + 1D-myo-inositol 4-phosphate(2-) => myo-inositol + phosphate in the cytosol. Myo-Inositol 4-Phosphatase (EC 3.1.3.25), encoded by B747_RS0118065.